One subsystem of blankName (saracardoso/Metabolic_Models), a genome-scale metabolic model of Homo sapiens: 40 reactions and 25 genes.

1. MAR00859, EC 2.4.1.206
   LacCer pool + UDP-N-acetylglucosamine → H+ + lc3Cer + UDP  (cytosol)
   Genes: B3GNT5 Closed in the default model.

2. MAR00860, EC 2.4.1.86
   lc3Cer + UDP-galactose → H+ + lc4Cer + UDP  (cytosol)
   Genes: B3GALT2 or B3GALT1 or B3GALT5 Closed in the default model.

3. MAR00864, EC 2.4.1.69
   GDP-L-fucose + lc4Cer → GDP + H+ + IV2Fuc-Lc4Cer  (cytosol)
   Genes: FUT1 or FUT2 Closed in the default model.

4. MAR00867, EC 2.4.1.40
   IV2Fuc-Lc4Cer + UDP-N-acetyl-D-galactosamine → H+ + type I A glycolipid + UDP  (cytosol)
   Genes: ABO Closed in the default model.

5. MAR00870, EC 2.4.1.65
   GDP-L-fucose + type I A glycolipid → fucacgalfucgalacglcgalgluside heparan sulfate + GDP + H+  (cytosol)
   Genes: FUT5 or FUT6 or FUT3 Closed in the default model.

6. MAR00868, EC 2.4.1.37
   IV2Fuc-Lc4Cer + UDP-galactose → H+ + type I B glycolipid + UDP  (cytosol)
   Genes: ABO Closed in the default model.

7. MAR00865, EC 2.4.1.87
   lc4Cer + UDP-galactose → G00038 + H+ + UDP  (cytosol)
   Genes: GBGT1 Closed in the default model.

8. MAR00866, EC 2.4.1.69
   G00038 + GDP-L-fucose → GDP + H+ + type I B glycolipid  (cytosol)
   Genes: FUT1 or FUT2 Closed in the default model.

9. MAR00875, EC 2.4.1.-
   lc3Cer + UDP-galactose → H+ + paragloboside + UDP  (cytosol)
   Genes: B4GALT1 or B4GALT2 or B4GALT4 or B4GALT3 Closed in the default model.

10. MAR00876, EC 2.4.99.10
   CMP-N-acetylneuraminate + paragloboside → CMP + H+ + sialyl-3-paragloboside  (cytosol)
   Genes: ST3GAL6 Closed in the default model.

11. MAR00877, EC 2.4.99.8
   CMP-N-acetylneuraminate + sialyl-3-paragloboside → 3,8-LD1 + CMP + H+  (cytosol)
   Genes: ST8SIA1 Closed in the default model.

12. MAR00878, EC 2.4.1.152, 2.4.1.-
   GDP-L-fucose + sialyl-3-paragloboside → GDP + H+ + IV3NeuAc,III3Fuc-nLc4Cer  (cytosol)
   Genes: FUT9 or FUT7 or FUT4 Closed in the default model.

13. MAR00883, EC 2.4.1.69
   GDP-L-fucose + paragloboside → GDP + H+ + IV2Fuc-nLc4Cer  (cytosol)
   Genes: FUT1 or FUT2 Closed in the default model.

14. MAR00884, EC 2.4.1.40
   IV2Fuc-nLc4Cer + UDP-N-acetyl-D-galactosamine → H+ + type II A antigen + UDP  (cytosol)
   Genes: ABO Closed in the default model.

15. MAR00885, EC 2.4.1.-
   type II A antigen + UDP-galactose → G00057 + H+ + UDP  (cytosol) Closed in the default model.

16. MAR00886, EC 2.4.1.69
   G00057 + GDP-L-fucose → GDP + H+ + type III H glycolipid  (cytosol)
   Genes: FUT1 or FUT2 Closed in the default model.

17. MAR00887, EC 2.4.1.40
   type III H glycolipid + UDP-N-acetyl-D-galactosamine → H+ + type III A glycolipid + UDP  (cytosol)
   Genes: ABO Closed in the default model.

18. MAR00889, EC 2.4.1.149, 2.4.1.-
   paragloboside + UDP-N-acetylglucosamine → H+ + nLc5Cer + UDP  (cytosol)
   Genes: B3GNT2 or B4GAT1 or B3GNT4 or B3GNT3 Closed in the default model.

19. MAR00890, EC 2.4.1.-
   nLc5Cer + UDP-galactose → H+ + nLc6Cer + UDP  (cytosol)
   Genes: B4GALT1 or B4GALT2 or B4GALT4 or B4GALT3 Closed in the default model.

20. MAR00891, EC 2.4.1.149, 2.4.1.-
   nLc6Cer + UDP-N-acetylglucosamine → H+ + nLc7Cer + UDP  (cytosol)
   Genes: B3GNT2 or B4GAT1 or B3GNT4 or B3GNT3 Closed in the default model.

21. MAR00892, EC 2.4.1.-
   nLc7Cer + UDP-galactose → H+ + nLc8Cer + UDP  (cytosol)
   Genes: B3GNT3 Closed in the default model.

22. MAR00893, EC 2.4.1.152, 2.4.1.65, 2.4.1.-
   GDP-L-fucose + nLc8Cer → G00084 + GDP + H+  (cytosol)
   Genes: FUT5 or FUT6 or FUT3 or FUT9 or FUT4 Closed in the default model.

23. MAR00894, EC 2.4.1.152, 2.4.1.65, 2.4.1.-
   G00084 + GDP-L-fucose → G00085 + GDP + H+  (cytosol)
   Genes: FUT5 or FUT6 or FUT3 or FUT9 or FUT4 Closed in the default model.

24. MAR00895, EC 2.4.1.152, 2.4.1.65, 2.4.1.-
   G00085 + GDP-L-fucose → G00086 + GDP + H+  (cytosol)
   Genes: FUT5 or FUT6 or FUT3 or FUT9 or FUT4 Closed in the default model.

25. MAR00898, EC 2.4.1.69
   GDP-L-fucose + nLc6Cer → GDP + H+ + VI2Fuc-nLc6  (cytosol)
   Genes: FUT1 or FUT2 Closed in the default model.

26. MAR00899, EC 2.4.1.152, 2.4.1.65, 2.4.1.-
   GDP-L-fucose + VI2Fuc-nLc6 → G00081 + GDP + H+  (cytosol)
   Genes: FUT5 or FUT6 or FUT3 or FUT9 or FUT4 Closed in the default model.

27. MAR00900, EC 2.4.1.152, 2.4.1.65, 2.4.1.-
   G00081 + GDP-L-fucose → G00082 + GDP + H+  (cytosol)
   Genes: FUT5 or FUT6 or FUT3 or FUT9 or FUT4 Closed in the default model.

28. MAR00901, EC 2.4.1.37
   UDP-galactose + VI2Fuc-nLc6 → G00083 + H+ + UDP  (cytosol)
   Genes: ABO Closed in the default model.

29. MAR00902, EC 2.4.1.40
   UDP-N-acetyl-D-galactosamine + VI2Fuc-nLc6 → G00072 + H+ + UDP  (cytosol)
   Genes: ABO Closed in the default model.

30. MAR00903, EC 2.4.1.-
   G00072 + UDP-galactose → G00073 + H+ + UDP  (cytosol) Closed in the default model.

31. MAR00904, EC 2.4.1.69
   G00073 + GDP-L-fucose → G00074 + GDP + H+  (cytosol)
   Genes: FUT1 or FUT2 Closed in the default model.

32. MAR00905, EC 2.4.1.40
   G00074 + UDP-N-acetyl-D-galactosamine → H+ + type IIIAb + UDP  (cytosol)
   Genes: ABO Closed in the default model.

33. MAR00906, EC 2.4.1.150
   nLc6Cer + UDP-N-acetylglucosamine → G00077 + H+ + UDP  (cytosol)
   Genes: GCNT2 Closed in the default model.

34. MAR00907, EC 2.4.1.-
   G00077 + UDP-galactose → H+ + iso-nLc8Cer + UDP  (cytosol) Closed in the default model.

35. MAR00908, EC 2.4.1.69
   GDP-L-fucose + iso-nLc8Cer → GDP + H+ + monofucosyllactoisooctaosylceramide  (cytosol)
   Genes: FUT1 or FUT2 Closed in the default model.

36. MAR00909, EC 2.4.1.69
   GDP-L-fucose + monofucosyllactoisooctaosylceramide → G00079 + GDP + H+  (cytosol)
   Genes: FUT1 or FUT2 Closed in the default model.

37. MAR00910, EC 2.4.99.10
   CMP-N-acetylneuraminate + nLc6Cer → CMP + H+ + VI3NeuAc-nLc6Cer  (cytosol)
   Genes: ST3GAL6 Closed in the default model.

38. MAR00911, EC 2.4.1.152, 2.4.1.65, 2.4.1.-
   GDP-L-fucose + nLc6Cer → GDP + H+ + III3Fuc-nLc6Cer  (cytosol)
   Genes: FUT5 or FUT6 or FUT3 or FUT9 or FUT4 Closed in the default model.

39. MAR00873, EC 2.4.1.65
   G00040 + GDP + H+ → GDP-L-fucose + type I B glycolipid  (cytosol)
   Genes: FUT5 or FUT6 or FUT3 Closed in the default model.

40. MAR00912, EC 2.4.1.23
   sphingosine + UDP-galactose → H+ + psychosine + UDP  (cytosol) Closed in the default model.

Subsystem: Glycosphingolipid biosynthesis-lacto and neolacto series